# De Novo Triacylglycerol Biosynthesis TG(14:0/20:4(8Z,11Z,14Z,17Z)/20:5(5Z,8Z,11Z,14Z,17Z)) (SMP0073022, PW074038)

Organism: Bos taurus
Category: Metabolite Pathway / Metabolic
Propagated by homology from SMP0016839

## Summary
A triglyceride (TG, triacylglycerol, TAG, or triacylglyceride) is an ester derived from glycerol and three fatty acids. Triglycerides are the main constituents of body fat in humans and other animals, as well as vegetable fat. They are also present in the blood to enable the bidirectional transference of adipose fat and blood glucose from the liver, and are a major component of human skin oils (Wikipedia). De novo biosynthesis of triglycerides is also known as the phosphatidic acid pathway, and it is mainly associated with the liver and adipose tissue. All membrane-localized enzymes are coloured dark green in the image. First, dihydroxyacetone phosphate (or glycerone phosphate) from glycolysis is used by the cytosolic enzyme glycerol-3-phosphate dehydrogenase [NAD(+)] to synthesize sn-glycerol 3-phosphate. Second, the mitochondrial outer membrane enzyme glycerol-3-phosphate acyltransferase esterifies an acyl-group to the sn-1 position of sn-glycerol 3-phosphate to form 1-acyl-sn-glycerol 3-phosphate (lysophosphatidic acid or LPA). The next three steps are localized to the endoplasmic reticulum membrane. The enzyme 1-acyl-sn-glycerol-3-phosphate acyltransferase converts LPA into phosphatidic acid (1,2-diacyl-sn-glycerol 3-phosphate) by esterifying an acyl-group to the sn-2 position of the glycerol backbone. Next, magnesium-dependent phosphatidate phosphatase catalyzes the conversion of phosphatidic acid into diacylglycerol. Last, the enzyme diacylglycerol O-acyltransferase synthesizes triacylglycerol from diacylglycerol and a fatty acyl-CoA.

## Reactions and transport
1. NADH + Dihydroxyacetone phosphate + Hydrogen Ion => NAD + Glycerol 3-phosphate; catalyst: Glycerol-3-phosphate dehydrogenase [NAD(+)], cytoplasmic (GPD1)
2. Tetradecanoyl-CoA + Glycerol 3-phosphate => Coenzyme A + LPA(14:0/0:0); catalyst: Dihydroxyacetone phosphate acyltransferase (GNPAT)
3. Transport: LPA(14:0/0:0) [Mitochondrial Outer Membrane] => LPA(14:0/0:0) [Endoplasmic Reticulum Membrane]
4. LPA(14:0/0:0) + Eicosatetraenoyl-CoA => Coenzyme A + PA(14:0/20:4(8Z,11Z,14Z,17Z)); catalyst: 1-acyl-sn-glycerol-3-phosphate acyltransferase alpha (AGPAT1)
5. Water + PA(14:0/20:4(8Z,11Z,14Z,17Z)) => DG(14:0/20:4(8Z,11Z,14Z,17Z)/0:0) + Phosphate; catalyst: Lipin 1 (LPIN1)
6. Eicosapentaenoyl-CoA + DG(14:0/20:4(8Z,11Z,14Z,17Z)/0:0) => Coenzyme A + TG(14:0/20:4(8Z,11Z,14Z,17Z)/20:5(5Z,8Z,11Z,14Z,17Z)); catalyst: Diacylglycerol O-acyltransferase 1 (DGAT1)

## Linked pathways
Glycolysis via Dihydroxyacetone phosphate

## Proteins
Glycerol-3-phosphate dehydrogenase [NAD(+)], cytoplasmic (GPD1, Q5EA88); Dihydroxyacetone phosphate acyltransferase (GNPAT, A4IF87); Lipin 1 (LPIN1, E1BPE8); Diacylglycerol O-acyltransferase 1 (DGAT1, Q8MK44); 1-acyl-sn-glycerol-3-phosphate acyltransferase alpha (AGPAT1, Q95JH2)

## Metabolites
Coenzyme A; DG(14:0/20:4(8Z,11Z,14Z,17Z)/0:0); Dihydroxyacetone phosphate; Eicosapentaenoyl-CoA; Eicosatetraenoyl-CoA; Glycerol 3-phosphate; Hydrogen Ion; LPA(14:0/0:0); NAD; NADH; PA(14:0/20:4(8Z,11Z,14Z,17Z)); Phosphate; TG(14:0/20:4(8Z,11Z,14Z,17Z)/20:5(5Z,8Z,11Z,14Z,17Z)); Tetradecanoyl-CoA; Water

## References
PMID 8944226, PMID 16305752, PMID 11860120, PMID 19393038, PMID 11827942, PMID 12077321